urate conversion to allantoin I in an organism or community that the file does not name
Subsystem of Mergem of CHO translated to metanetx (mergem v1.1.0) (natJimenez/eukaryo_methods), a genome-scale metabolic model of an organism or community that the file does not name. It holds 3 reactions and 3 genes.

1. urate hydroxylase (MNXR146721)
   urate + dioxygen + H2O -> (S)-5-hydroxyisourate + hydrogen peroxide  (cytosol)
   Genes: gp_EGV__NINE____EIGHT____SIX____ONE____THREE______FOUR____SIX______ONE__

2. 5-hydroxyisourate hydrolase (MNXR100652)
   (S)-5-hydroxyisourate + H2O -> (S)-2-oxo-4-hydroxy-4-carboxy-5-ureidoimidazoline + H+  (cytosol)
   Genes: gp_EGW__ZERO____SEVEN____SEVEN____FOUR____FIVE______FOUR____SIX______ONE__

3. 5-hydroxy-2-oxo-4-ureido-2,5-dihydro-1H imidazole-5-carboxylate decarboxylase (MNXR110386)
   H+ + (S)-2-oxo-4-hydroxy-4-carboxy-5-ureidoimidazoline -> (S)-(+)-allantoin + CO2  (cytosol)
   Genes: gp_EGV__NINE____THREE____THREE____SIX____EIGHT______FOUR____SIX______ONE__

Genes: gp_EGV__NINE____THREE____THREE____SIX____EIGHT______FOUR____SIX______ONE__, gp_EGW__ZERO____SEVEN____SEVEN____FOUR____FIVE______FOUR____SIX______ONE__, gp_EGV__NINE____EIGHT____SIX____ONE____THREE______FOUR____SIX______ONE__